Gut microbiome atlas model msp_0359: Ascorbate and aldarate metabolism
Organism: Mitsuokella jalaludinii (metagenomic species pangenome msp_0359)
3 reactions.
The model file names no subsystems; reactions are grouped by the subsystem or pathway that their identifiers have in BiGG, VMH, KEGG or MetaCyc, so a group may be only a fragment of its pathway.

1. D-Glucuronolactone:NAD+ oxidoreductase, EC 1.2.1.3
   2 H2O + NAD + Glucurone -> NADH + 3 H+ + D-Glucarate  (cytosol)

2. rxn07486, EC 2.7.1.69
   L-Ascorbate + H+ + Protein N-pros-phosphohistidine -> Protein histidine + L-Ascorbate 6-phosphate  (cytosol)

3. rxn07489, EC 3.1.3.-
   H2O + L-Galactose 1-phosphate -> Phosphate + H+ + L-Galactose  (cytosol)